Alanine, aspartate and glutamate metabolism in Arabidopsis thaliana
Subsystem of Model Exported from COBRA Toolbox (emilpaulitz/PCM), a genome-scale metabolic model of Arabidopsis thaliana. It holds 22 reactions and 44 genes.

- adenylo-succinate → Adenosine 5-monophosphate + Fumarate in the chloroplast. N6-(1,2-dicarboxyethyl)AMP AMP-lyase (fumarate-forming) (EC 4.3.2.2), encoded by LOC116251018.
- N-(L-Arginino)succinate ⇌ L-Arginine + 2 H+, proton + Fumarate in the chloroplast. 2-(Nomega-L-arginino)succinate arginine-lyase (fumarate-forming) (EC 4.3.2.1), no gene assigned.
- Nicotinamide adenine dinucleotide - reduced + alpha-Ketoglutarate, 2-Oxoglutarate + Glutamine + H+, proton → Nicotinamide adenine dinucleotide + 2 Glutamate in the chloroplast. L-glutamate:NAD+ oxidoreductase (transaminating) (EC 1.4.1.14), encoded by lcl_NC_045150.1_prot_XP_031504269.1_624.
- alpha-Ketoglutarate, 2-Oxoglutarate + L-Alanine ⇌ Pyruvate + Glutamate in the chloroplast. L-alanine:2-oxoglutarate aminotransferase (EC 2.6.1.2), encoded by lcl_NC_045148.1_prot_XP_031500023.1_1011 or lcl_NC_045148.1_prot_XP_031500024.1_1012 or lcl_NC_045148.1_prot_XP_031500467.1_1287 or lcl_NC_045148.1_prot_XP_049936449.1_1013 or lcl_NC_045148.1_prot_XP_049936450.1_1014.
- Oxaloacetate + L-Alanine ⇌ Pyruvate + Aspartate in the chloroplast. Asp aminotransferase (EC 2.6.1.12), encoded by lcl_NC_045140.1_prot_XP_031481322.1_2068 or lcl_NC_045140.1_prot_XP_031481323.1_2069.
- alpha-Ketoglutarate, 2-Oxoglutarate + Aspartate ⇌ Glutamate + Oxaloacetate in the chloroplast. L-Aspartate:2-oxoglutarate aminotransferase (EC 2.6.1.1), encoded by LOC116251293 or lcl_NC_045140.1_prot_XP_031481322.1_2068 or lcl_NC_045140.1_prot_XP_031481323.1_2069.
- Diphosphate, Pyrophosphate + Glutamate + 5-phospho-beta-D-ribosylaminium ⇌ H2O, water + Glutamine + 5-Phosphoribosyl 1-pyrophosphate in the chloroplast. 5-phosphoribosylamine:diphosphate phospho-alpha-D-ribosyltransferase (glutamate-amidating) (EC 2.4.2.14), encoded by LOC116245930.
- H2O, water + Glutamine → Ammonia + Glutamate in the chloroplast. L-glutamine amidohydrolase (EC 1.4.7.1, 2.6.1.85, 6.3.4.2, 6.3.5.5), encoded by lcl_NC_045138.2_prot_XP_031473847.1_4764 or lcl_NC_045138.2_prot_XP_031473848.1_4765 or lcl_NC_045150.1_prot_XP_031504269.1_624.
- H2O, water + Nicotinamide adenine dinucleotide phosphate + Glutamate ⇌ Nicotinamide adenine dinucleotide phosphate - reduced + Ammonia + alpha-Ketoglutarate, 2-Oxoglutarate + H+, proton in the chloroplast. L-glutamate:NADP+ oxidoreductase (deaminating) (EC 1.4.1.13, 1.4.1.3, 1.4.1.4), encoded by P28998. Imported from aragem model, gpr from Uniprot
- Nicotinamide adenine dinucleotide phosphate - reduced + alpha-Ketoglutarate, 2-Oxoglutarate + Glutamine + H+, proton → Nicotinamide adenine dinucleotide phosphate + 2 Glutamate in the chloroplast. L-glutamate:NADP+ oxidoreductase (transaminating) (EC 1.4.1.13), encoded by lcl_NC_045150.1_prot_XP_031504269.1_624.
- H2O, water + Nicotinamide adenine dinucleotide + Glutamate ⇌ Nicotinamide adenine dinucleotide - reduced + Ammonia + alpha-Ketoglutarate, 2-Oxoglutarate + H+, proton in the chloroplast. L-glutamate:NAD+ oxidoreductase (deaminating) (EC 1.4.1.14, 1.4.1.2, 1.4.1.3), encoded by GLT1. Imported from aragem model, gpr from Uniprot
- alpha-Ketoglutarate, 2-Oxoglutarate + H+, proton + 4-Aminobutanoate ⇌ Glutamate + Succinate semialdehyde in the chloroplast. 4-aminobutanoate:2-oxoglutarate aminotransferase (EC 2.6.1.19), encoded by Potri.016G018500 or Potri.006G020900. Evidence and GPR from Uniprot or BRENDA
- Glutamate + H+, proton → CO2, carbon dioxide + 4-Aminobutanoate in the chloroplast. L-glutamate 1-carboxy-lyase (4-aminobutanoate-forming) (EC 4.1.1.15), encoded by Potri.T059300 or Potri.010G100500 or Potri.T059200 or Potri.008G141100 or Potri.004G075300 or Potri.004G075200 or Potri.012G039000. Evidence and GPR from Uniprot or BRENDA
- H2O, water + 2 Adenosine 5-triphosphate + CO2, carbon dioxide + Ammonia → 2 Adenosine 5-diphosphate + Orthophosphate + 3 H+, proton + Carbamoyl phosphate in the chloroplast. carbon-dioxide:ammonia ligase (ADP-forming,carbamate-phosphorylating) (EC 6.3.4.16), encoded by CARB. Imported from aragem model, gpr from Uniprot
- Aspartate + Carbamoyl phosphate → Orthophosphate + H+, proton + N-Carbamoyl-L-aspartate in the chloroplast. carbamoyl-phosphate:L-aspartate carbamoyltransferase (EC 2.1.3.2), encoded by LOC116257333 or lcl_NC_045138.2_prot_XP_031489818.1_3427 or lcl_NC_045138.2_prot_XP_031489826.1_3428 or lcl_NC_045138.2_prot_XP_031489836.1_3429.
- H2O, water + Nicotinamide adenine dinucleotide + Succinate semialdehyde → Nicotinamide adenine dinucleotide - reduced + H+, proton + Succinate in the chloroplast. succinate-semialdehyde:NAD+ oxidoreductase (EC 1.2.1.16, 1.2.1.24), encoded by Potri.016G102000 or Potri.010G174000 or Potri.008G081900. Evidence and GPR from Uniprot or BRENDA
- H2O, water + O2, oxygen + Aspartate → Ammonia + Hydrogen peroxide + Oxaloacetate in the chloroplast. L-Aspartic acid:oxygen oxidoreductase (deaminating) (EC 1.4.3.16), encoded by LOC116264853.
- H2O, water + Adenosine 5-triphosphate + Aspartate + Glutamine → Diphosphate, Pyrophosphate + Adenosine 5-monophosphate + Glutamate + H+, proton + L-Asparagine in the chloroplast. L-aspartate:L-glutamine amido-ligase (AMP-forming) (EC 6.3.5.4), no gene assigned.
- H2O, water + L-Asparagine → Ammonia + Aspartate in the chloroplast. L-asparagine amidohydrolase (EC 3.5.1.1, 3.5.1.38, 3.5.5.4), encoded by Potri.004G199600 or Potri.006G207700 or Potri.009G161001 or Potri.016G074200 or Potri.002G122900 or Potri.014G080600 or Potri.012G063400 or Potri.014G022900. Evidence and GPR from Uniprot or BRENDA
- Adenosine 5-triphosphate + Aspartate + L-Citrulline → Diphosphate, Pyrophosphate + Adenosine 5-monophosphate + N-(L-Arginino)succinate in the chloroplast. L-Citrulline:L-aspartate ligase (AMP-forming) (EC 6.3.4.5), encoded by LOC116250747 or lcl_NC_045140.1_prot_XP_031480524.1_170.
- H2O, water + 2-Oxoglutaramate → Ammonia + alpha-Ketoglutarate, 2-Oxoglutarate + H+, proton in the chloroplast. 2-oxoglutaramate amidohydrolase (EC 3.5.1.111, 3.5.1.3), encoded by AT5G12040. Imported from aragem model, gpr from Uniprot
- H2O, water + 2-Oxosuccinamate → Ammonia + Oxaloacetate + H+, proton in the chloroplast. 2-oxosuccinamate amidohydrolase (EC 3.5.1.3), encoded by AT5G12040. Imported from aragem model, gpr from Uniprot